ATP-driven transport in an organism or community that the file does not name
Subsystem of SRR9205642.asm1 (Gibbons-Lab/2021_microbiome_course_data), a genome-scale metabolic model of an organism or community that the file does not name. It holds 10 reactions and 5 genes.
The model file names no subsystems; reactions are grouped by the subsystem or pathway that their identifiers have in BiGG, VMH, KEGG or MetaCyc, so a group may be only a fragment of its pathway.

- L-Arginine [extracellular space] + ATP [cytosol] + H2O [cytosol] → ADP [cytosol] + L-Arginine [cytosol] + H+ [cytosol] + Phosphate [cytosol]. L-arginine transport via ABC system (EC 3.6.3.21), encoded by k141_17_190 or k141_17_286 or k141_37_668.
- L-Asparagine [extracellular space] + ATP [cytosol] + H2O [cytosol] → ADP [cytosol] + L-Asparagine [cytosol] + H+ [cytosol] + Phosphate [cytosol]. L-asparagine transport via ABC system, encoded by k141_17_286 or k141_37_668.
- ATP [cytosol] + Glycine [extracellular space] + H2O [cytosol] → ADP [cytosol] + Glycine [cytosol] + H+ [cytosol] + Phosphate [cytosol]. Glycine transport via ABC system, encoded by k141_17_286 or k141_37_668.
- ATP [cytosol] + H2O [cytosol] + L-Lysine [extracellular space] → ADP [cytosol] + H+ [cytosol] + L-Lysine [cytosol] + Phosphate [cytosol]. L-lysine transport via ABC system (EC 3.6.3.21), encoded by k141_17_286 or k141_37_668.
- ATP [cytosol] + H2O [cytosol] + Sodium [extracellular space] → ADP [cytosol] + H+ [cytosol] + Sodium [cytosol] + Phosphate [cytosol]. NAabc, encoded by k141_14_104.
- ATP [cytosol] + H2O [cytosol] + L-Phenylalanine [extracellular space] → ADP [cytosol] + H+ [cytosol] + L-Phenylalanine [cytosol] + Phosphate [cytosol]. PHEabc, encoded by k141_17_286 or k141_37_668.
- ATP [cytosol] + H2O [cytosol] + L-Serine [extracellular space] → ADP [cytosol] + H+ [cytosol] + Phosphate [cytosol] + L-Serine [cytosol]. L-serine transport via ABC system, encoded by k141_17_286 or k141_37_668.
- ATP [cytosol] + H2O [cytosol] + L-Threonine [extracellular space] → ADP [cytosol] + H+ [cytosol] + Phosphate [cytosol] + L-Threonine [cytosol]. L-threonine transport via ABC system, encoded by k141_17_286 or k141_37_668 or k141_58_50.
- ATP [cytosol] + H2O [cytosol] + L-Tryptophan [extracellular space] → ADP [cytosol] + H+ [cytosol] + Phosphate [cytosol] + L-Tryptophan [cytosol]. TRPabc, encoded by k141_17_286 or k141_37_668.
- ATP [cytosol] + H2O [cytosol] + L-Tyrosine [extracellular space] → ADP [cytosol] + H+ [cytosol] + Phosphate [cytosol] + L-Tyrosine [cytosol]. TYRabc, encoded by k141_17_286 or k141_37_668.